Transport in Yarrowia lipolytica CLIB122 (part 2 of 3)
Subsystem of iNL895_M (Fxe/biomodels), a genome-scale metabolic model of Yarrowia lipolytica CLIB122. It holds 510 reactions and 285 genes.
The model file names no subsystems; reactions are grouped by the subsystem or pathway that their identifiers have in BiGG, VMH, KEGG or MetaCyc, so a group may be only a fragment of its pathway.

176. 7,8-diaminononanoate transport
   7,8-diaminononanoate [extracellular] + H+ [extracellular] <-> 7,8-diaminononanoate [cytoplasm] + H+ [cytoplasm]

177. 8-Amino-7-oxononanoate transport
   8-amino-7-oxononanoate [extracellular] + H+ [extracellular] <-> 8-amino-7-oxononanoate [cytoplasm] + H+ [cytoplasm]
   Genes: YALI0F01078g or YALI0A19558g or YALI0E07205g or YALI0D17688g or YALI0A03135g or YALI0D00495g or YALI0E18139g or YALI0A07579g

178. dUDP diffusion
   dUDP [cytoplasm] <-> dUDP [nucleus]

179. pyruvate transport
   H+ [extracellular] + pyruvate [extracellular] -> H+ [cytoplasm] + pyruvate [cytoplasm]
   Genes: YALI0C21406g or YALI0B19470g or YALI0C15488g or YALI0D24607g or YALI0E32901g or YALI0D20108g

180. pyruvate transport
   H+ [cytoplasm] + pyruvate [cytoplasm] <-> H+ [mitochondrion] + pyruvate [mitochondrion]

181. D-lactate/pyruvate antiport
   (R)-lactate [cytoplasm] + pyruvate [mitochondrion] <-> (R)-lactate [mitochondrion] + pyruvate [cytoplasm]

182. D-lactate transport
   (R)-lactate [cytoplasm] + H+ [cytoplasm] <-> (R)-lactate [mitochondrion] + H+ [mitochondrion]

183. pyruvate transport
   H+ [cytoplasm] + pyruvate [cytoplasm] <-> H+ [peroxisome] + pyruvate [peroxisome]

184. quinolinate transport
   quinolinate(2-) [cytoplasm] <-> quinolinate(2-) [mitochondrion]

185. reduced thioredoxin transport
   TRX1 [cytoplasm] <-> TRX1 [peroxisome]
   Genes: YALI0F01496g or YALI0E23540g

186. pyridoxine symport
   H+ [extracellular] + pyridoxine [extracellular] <-> H+ [cytoplasm] + pyridoxine [cytoplasm]
   Genes: YALI0D07392g

187. riboflavin transport
   H+ [extracellular] + riboflavin [extracellular] -> H+ [cytoplasm] + riboflavin [cytoplasm]

188. riboflavin transport
   riboflavin [cytoplasm] <-> riboflavin [mitochondrion]

189. ribose transporter
   D-ribose [extracellular] + H+ [extracellular] -> D-ribose [cytoplasm] + H+ [cytoplasm]

190. taurcholate via ABC system
   ATP [vacuole] + taurocholic acid [cytoplasm] + H2O [vacuole] -> ADP [vacuole] + H+ [vacuole] + phosphate [vacuole] + taurocholic acid [vacuole]
   Genes: YALI0E14234g

191. fatty acid transport
   lignoceric acid [cytoplasm] -> lignoceric acid [peroxisome]
   Genes: YALI0E16016g

192. fatty acid transport
   cerotate [cytoplasm] -> cerotate [peroxisome]
   Genes: YALI0E16016g

193. fatty acid transport
   octanoate [cytoplasm] -> octanoate [peroxisome]

194. fatty acid transport
   myristate [extracellular] <-> myristate [cytoplasm]

195. fatty acid transport
   myristate [cytoplasm] -> myristate [peroxisome]

196. fatty acid transport
   fatty acid [cytoplasm] <-> fatty acid [lipid particle]

197. triacylglycerol lipase
   diglyceride [lipid particle] + fatty acid [lipid particle] <-> triglyceride [lipid particle] + H2O [cytoplasm]
   Genes: YALI0D17534g or YALI0F10010g

198. fatty acid transport
   fatty acid [cytoplasm] <-> fatty acid [cell envelope]

199. steryl ester hydrolase
   fatty acid [cell envelope] + fecosterol [cell envelope] <-> fecosterol ester [cell envelope] + H2O [cytoplasm]
   Genes: YALI0E00528g

200. steryl ester hydrolase
   fatty acid [cell envelope] + zymosterol [cell envelope] <-> H2O [cytoplasm] + zymosterol ester [cell envelope]
   Genes: YALI0E00528g

201. phospholipase B
   2 fatty acid [cell envelope] + glycerophosphatidylethanolamine [cell envelope] <-> phosphatidylethanolamine [cell envelope] + 2 H2O [cytoplasm]
   Genes: YALI0E16060g

202. DNF1 flippase
   phosphatidylethanolamine [cytoplasm] <-> phosphatidylethanolamine [cell envelope]
   Genes: YALI0C00495g

203. phospholipase B
   fatty acid [cell envelope] + H+ [cell envelope] + sn-glycero-3-phosphocholine [cell envelope] <-> 1-acylglycerophosphocholine [cell envelope] + H2O [cytoplasm]
   Genes: YALI0F19228g or YALI0F14113g or YALI0E16060g or YALI0D08206g or YALI0B01771g

204. phospholipase B
   2 fatty acid [cell envelope] + H+ [cell envelope] + sn-glycero-3-phosphocholine [cell envelope] <-> phosphatidylcholine [cell envelope] + 2 H2O [cytoplasm]
   Genes: YALI0E16060g

205. DNF1 flippase
   phosphatidylcholine [cytoplasm] <-> phosphatidylcholine [cell envelope]
   Genes: YALI0C00495g

206. phospholipase D
   phosphatidylcholine [cell envelope] + H2O [cytoplasm] -> choline [cell envelope] + phosphatidate [cell envelope]
   Genes: YALI0E18898g

207. choline transport
   choline [cell envelope] <-> choline [cytoplasm]

208. phosphatidate transport
   phosphatidate [cell envelope] <-> phosphatidate [cytoplasm]

209. phosphatidate transport
   phosphatidate [cytoplasm] <-> phosphatidate [mitochondrion]

210. phosphatidate transport
   phosphatidate [endoplasmic reticulum] <-> phosphatidate [cytoplasm]

211. fatty acid transport via ABC system
   ATP [peroxisome] + myristoyl-CoA [cytoplasm] + H2O [peroxisome] -> ADP [peroxisome] + H+ [peroxisome] + myristoyl-CoA [peroxisome] + phosphate [peroxisome]
   Genes: YALI0A06655g and YALI0D04246g

212. fatty acid transport via ABC system
   ATP [peroxisome] + tetradecenoyl-CoA [cytoplasm] + H2O [peroxisome] -> ADP [peroxisome] + H+ [peroxisome] + phosphate [peroxisome] + tetradecenoyl-CoA [peroxisome]
   Genes: YALI0A06655g and YALI0D04246g

213. fatty acyl-CoA transport via ABC system
   ATP [peroxisome] + palmitoyl-CoA [cytoplasm] + H2O [peroxisome] -> ADP [peroxisome] + H+ [peroxisome] + palmitoyl-CoA [peroxisome] + phosphate [peroxisome]
   Genes: YALI0A06655g and YALI0D04246g

214. H2O transport
   H2O [cytoplasm] <-> H2O [endoplasmic reticulum]

215. H2O transport
   H2O [cytoplasm] <-> H2O [Golgi]

216. H2O transport
   H2O [cytoplasm] <-> H2O [mitochondrion]

217. H2O transport
   H2O [nucleus] <-> H2O [cytoplasm]

218. H2O transport
   H2O [cytoplasm] <-> H2O [peroxisome]

219. 5-formyltetrahydrofolic acid transport
   5-formyltetrahydrofolic acid [extracellular] <-> 5-formyltetrahydrofolic acid [cytoplasm]

220. 4-hydroxybenzoate transport
   4-hydroxybenzoate [cytoplasm] <-> 4-hydroxybenzoate [mitochondrion]

221. 4-aminobenzoate transport
   4-aminobenzoate [cytoplasm] <-> 4-aminobenzoate [mitochondrion]

222. 4-aminobenzoate transport
   4-aminobenzoate [cytoplasm] <-> 4-aminobenzoate [extracellular]

223. 3-octaprenyl-4-hydroxybenzoate transport
   3-hexaprenyl-4-hydroxybenzoic acid [cytoplasm] <-> 3-hexaprenyl-4-hydroxybenzoic acid [mitochondrion]

224. 4-hydroxy-2-oxoglutarate transport
   4-hydroxy-2-oxoglutarate(2-) [cytoplasm] <-> 4-hydroxy-2-oxoglutarate(2-) [peroxisome]

225. 4-hydroxy-2-oxoglutarate transport
   4-hydroxy-2-oxoglutarate(2-) [cytoplasm] <-> 4-hydroxy-2-oxoglutarate(2-) [mitochondrion]

226. 4-aminobutyrate transport
   gamma-aminobutyrate [extracellular] + H+ [extracellular] <-> gamma-aminobutyrate [cytoplasm] + H+ [cytoplasm]
   Genes: YALI0A07579g or YALI0E07205g or YALI0D15422g or YALI0B09537g or YALI0F01078g or YALI0D17688g or YALI0A03135g or YALI0A19558g or YALI0D00495g

227. 4-aminobutyrate transport
   gamma-aminobutyrate [cytoplasm] <-> gamma-aminobutyrate [mitochondrion]

228. S-methylmethionine permease
   H+ [extracellular] + S-methyl-L-methionine [extracellular] -> H+ [cytoplasm] + S-methyl-L-methionine [cytoplasm]
   Genes: YALI0B16522g or YALI0C00451g or YALI0E10219g or YALI0C07678g or YALI0B09537g or YALI0D09295g or YALI0F01254g or YALI0C17237g or YALI0F19866g or YALI0E20713g or YALI0C09889g or YALI0B19338g or YALI0B20064g or YALI0B19492g or YALI0B19800g or YALI0D15422g

229. S-adenosyl-L-methionine transport
   H+ [extracellular] + S-adenosyl-L-methionine [extracellular] -> H+ [cytoplasm] + S-adenosyl-L-methionine [cytoplasm]
   Genes: YALI0B16522g or YALI0C00451g or YALI0E10219g or YALI0C07678g or YALI0B09537g or YALI0D09295g or YALI0F01254g or YALI0C17237g or YALI0F19866g or YALI0E20713g or YALI0C09889g or YALI0B19338g or YALI0B20064g or YALI0B19492g or YALI0B19800g or YALI0D15422g

230. S-adenosyl-L-methionine transport
   S-adenosyl-L-methionine [cytoplasm] <-> S-adenosyl-L-methionine [mitochondrion]
   Genes: YALI0C19195g

231. S-adenosyl-L-homocysteine transport
   S-adenosyl-L-homocysteine [cytoplasm] <-> S-adenosyl-L-homocysteine [mitochondrion]

232. sodium proton antiporter
   H+ [extracellular] + sodium [cytoplasm] <-> H+ [cytoplasm] + sodium [extracellular]
   Genes: YALI0C00759g

233. sn-glycerol 3-phosphate transport
   glycerol 3-phosphate [cytoplasm] <-> glycerol 3-phosphate [endoplasmic reticulum]

234. D-sorbitol transport
   D-glucitol [extracellular] <-> D-glucitol [cytoplasm]

235. fatty-acyl-ACP transport
   stearoyl-[acyl-carrier protein] [mitochondrion] -> stearoyl-[acyl-carrier protein] [cytoplasm]

236. fatty-acyl-ACP transport
   cis-palmitoleoyl-[acyl-carrier protein] [mitochondrion] -> cis-palmitoleoyl-[acyl-carrier protein] [cytoplasm]

237. fatty-acyl-ACP transport
   palmitoyl-[acyl-carrier protein] [mitochondrion] -> palmitoyl-[acyl-carrier protein] [cytoplasm]

238. fatty-acyl-ACP transport
   (Z)-tetradec-7-enoyl-[acyl-carrier protein] [mitochondrion] -> (Z)-tetradec-7-enoyl-[acyl-carrier protein] [cytoplasm]

239. fatty-acyl-ACP transport
   myristoyl-[acyl-carrier protein] [mitochondrion] -> myristoyl-[acyl-carrier protein] [cytoplasm]

240. fatty-acyl-ACP transport
   lauroyl-[acyl-carrier protein] [mitochondrion] -> lauroyl-[acyl-carrier protein] [cytoplasm]

241. fatty acyl-CoA transport via ABC system
   ATP [peroxisome] + stearoyl-CoA [cytoplasm] + H2O [peroxisome] -> ADP [peroxisome] + H+ [peroxisome] + phosphate [peroxisome] + stearoyl-CoA [peroxisome]
   Genes: YALI0A06655g and YALI0D04246g

242. fatty acyl-CoA transport via ABC system
   ATP [peroxisome] + octadec-9-ynoyl-CoA [cytoplasm] + H2O [peroxisome] -> ADP [peroxisome] + H+ [peroxisome] + octadec-9-ynoyl-CoA [peroxisome] + phosphate [peroxisome]
   Genes: YALI0A06655g and YALI0D04246g

243. fatty acyl-CoA transport via ABC system
   ATP [peroxisome] + oleoyl-CoA [cytoplasm] + H2O [peroxisome] -> ADP [peroxisome] + H+ [peroxisome] + oleoyl-CoA [peroxisome] + phosphate [peroxisome]
   Genes: YALI0A06655g and YALI0D04246g

244. fatty acyl-CoA transport via ABC system
   ATP [peroxisome] + hexadec-2-enoyl-CoA [cytoplasm] + H2O [peroxisome] -> ADP [peroxisome] + H+ [peroxisome] + hexadec-2-enoyl-CoA [peroxisome] + phosphate [peroxisome]
   Genes: YALI0A06655g and YALI0D04246g

245. glyoxylate transport
   glyoxylate [cytoplasm] <-> glyoxylate [extracellular]

246. glycoaldehyde transport
   glycolaldehyde [extracellular] <-> glycolaldehyde [cytoplasm]

247. glycoaldehyde transport
   glycolaldehyde [cytoplasm] <-> glycolaldehyde [mitochondrion]

248. GTP/GDP translocase
   GDP [mitochondrion] + GTP [cytoplasm] + H+ [cytoplasm] -> GDP [cytoplasm] + GTP [mitochondrion] + H+ [mitochondrion]
   Genes: YALI0C14498g

249. glyoxylate transport
   glyoxylate [cytoplasm] <-> glyoxylate [peroxisome]

250. V-ATPase, vacuole
   ATP [vacuole] + 2 H+ [vacuole] + H2O [vacuole] -> ADP [vacuole] + 3 H+ [cytoplasm] + phosphate [vacuole]
   Genes: YALI0A11143g and YALI0E11355g and YALI0D00583g and YALI0E08617g and YALI0A09900g and YALI0F15631g and YALI0E16192g and YALI0F24475g and YALI0F16181g and YALI0E31471g and YALI0E27346g and (YALI0E09933g or YALI0F31119g) and YALI0F09405g

251. methionine transport
   H+ [mitochondrion] + L-methionine [mitochondrion] <-> H+ [cytoplasm] + L-methionine [cytoplasm]

252. L-methionine transport
   H+ [extracellular] + L-methionine [extracellular] <-> H+ [cytoplasm] + L-methionine [cytoplasm]
   Genes: YALI0F25795g or YALI0C00451g or YALI0E10219g or YALI0D16137g or YALI0F07018g or YALI0B16522g or YALI0C07678g or YALI0B09537g or YALI0D09295g or YALI0F01254g or YALI0C17237g or YALI0F19866g or YALI0E20713g or YALI0C09889g or YALI0B19338g or YALI0B20064g or YALI0B19492g or YALI0B19800g or YALI0D15422g

253. lipid phosphate phosphatase
   1,2-diacylglycerol 3-diphosphate [cell envelope] + H2O [cytoplasm] -> 2 H+ [cell envelope] + phosphate [cytoplasm] + phosphatidate [cell envelope]
   Genes: YALI0B14531g

254. sulfate uniport
   sulphate [extracellular] -> sulphate [cytoplasm]
   Genes: YALI0B17930g

255. sucrose transport
   H+ [extracellular] + sucrose [extracellular] -> H+ [cytoplasm] + sucrose [cytoplasm]

256. succinate transport
   H+ [extracellular] + succinate [extracellular] <-> H+ [cytoplasm] + succinate [cytoplasm]

257. succinate transport
   phosphate [mitochondrion] + succinate [cytoplasm] -> phosphate [cytoplasm] + succinate [mitochondrion]
   Genes: YALI0B03344g

258. succinate-fumarate transport
   fumarate [mitochondrion] + succinate [cytoplasm] -> fumarate [cytoplasm] + succinate [mitochondrion]
   Genes: YALI0E34672g

259. squalene-2,3-epoxide transport
   (S)-2,3-epoxysqualene [endoplasmic reticulum] <-> (S)-2,3-epoxysqualene [cytoplasm]

260. phosphatidyl-L-serine transport
   phosphatidyl-L-serine [cytoplasm] <-> phosphatidyl-L-serine [mitochondrion]

261. phosphatidyl-L-serine transport
   phosphatidyl-L-serine [cytoplasm] <-> phosphatidyl-L-serine [vacuole]

262. phosphatidyl-L-serine transport
   phosphatidyl-L-serine [cytoplasm] <-> phosphatidyl-L-serine [Golgi]

263. phosphate transport
   H+ [cytoplasm] + phosphate [cytoplasm] <-> H+ [vacuole] + phosphate [vacuole]

264. phosphate transport
   phosphate [cytoplasm] + H2O [mitochondrion] <-> phosphate [mitochondrion] + H2O [cytoplasm]
   Genes: YALI0F14223g or YALI0C05753g

265. phosphate transport
   H+ [extracellular] + phosphate [extracellular] <-> H+ [cytoplasm] + phosphate [cytoplasm]
   Genes: YALI0E23859g or YALI0E31064g or YALI0D08382g or YALI0A15125g or YALI0A21307g

266. D-arabinose transport
   D-arabinose [extracellular] <-> D-arabinose [cytoplasm]

267. D-erythrose 4-phosphate transport
   D-erythrose 4-phosphate(2-) [cytoplasm] <-> D-erythrose 4-phosphate(2-) [mitochondrion]

268. cytidine transport
   cytidine [extracellular] + H+ [extracellular] -> cytidine [cytoplasm] + H+ [cytoplasm]
   Genes: YALI0C23342g

269. cytosine transport
   cytosine [extracellular] + H+ [extracellular] -> cytosine [cytoplasm] + H+ [cytoplasm]
   Genes: YALI0D07392g or YALI0F30569g

270. D-glucosamine 6-phosphate uniport
   alpha-D-glucosamine 6-phosphate [extracellular] <-> alpha-D-glucosamine 6-phosphate [cytoplasm]

271. D-lactate transport
   (R)-lactate [extracellular] + H+ [extracellular] <-> (R)-lactate [cytoplasm] + H+ [cytoplasm]
   Genes: YALI0C21406g or YALI0B19470g or YALI0C15488g or YALI0D24607g or YALI0E32901g or YALI0D20108g

272. (R)-lactate:ferricytochrome-c 2-oxidoreductase
   (R)-lactate [cytoplasm] + 2 ferricytochrome c [mitochondrion] -> 2 ferrocytochrome c [mitochondrion] + pyruvate [cytoplasm]
   Genes: YALI0D09273g and (YALI0E03212g or YALI0C06446g)

273. ferrocytochrome-c:oxygen oxidoreductase
   4 ferrocytochrome c [mitochondrion] + 2 H+ [mitochondrion] + oxygen [mitochondrion] -> 4 ferricytochrome c [mitochondrion] + 2 H+ [cytoplasm] + 2 H2O [mitochondrion]
   Genes: YALI0D18568g and NP_075438 and NP_075434 and YALI0F04114g and YALI0E19723g and YALI0F03201g and YALI0E10144g and YALI0E16709g and YALI0F04103g and YALI0E12628g and YALI0D09273g and YALI0F03567g

274. (S)-lactate:ferricytochrome-c 2-oxidoreductase
   (S)-lactate [cytoplasm] + 2 ferricytochrome c [mitochondrion] -> 2 ferrocytochrome c [mitochondrion] + pyruvate [cytoplasm]
   Genes: YALI0D09273g and YALI0E21307g

275. ferrocytochrome-c:oxygen oxidoreductase
   2 ferricytochrome c [mitochondrion] + 1.5 H+ [mitochondrion] + ubiquinol-6 [mitochondrion] -> 2 ferrocytochrome c [mitochondrion] + 1.5 H+ [cytoplasm] + ubiquinone-6 [mitochondrion]
   Genes: NP_075443 and YALI0A14806g and YALI0E34037g and YALI0A02915g and YALI0F24673g and YALI0B01540g and YALI0C12210g and YALI0F01771g and YALI0A17468g and YALI0F08613g and YALI0D09273g

276. D-fructose transport
   D-fructose [extracellular] + H+ [extracellular] -> D-fructose [cytoplasm] + H+ [cytoplasm]
   Genes: YALI0D00132g or YALI0D01111g or YALI0D18876g or YALI0B01342g or YALI0E23287g or YALI0B00396g or YALI0A01958g or YALI0A08998g or YALI0F23903g or YALI0C16522g or YALI0C06424g or YALI0D00363g or YALI0F06776g or YALI0F19184g or YALI0E20427g or YALI0A14212g or YALI0F25553g or YALI0C04730g or YALI0F18084g or YALI0B06391g or YALI0B21230g or YALI0C08943g or YALI0B17138g

277. D-galactose transport
   D-galactose [extracellular] + H+ [extracellular] -> D-galactose [cytoplasm] + H+ [cytoplasm]
   Genes: YALI0D00132g or YALI0D01111g or YALI0D18876g or YALI0B01342g or YALI0E23287g or YALI0B00396g or YALI0A01958g or YALI0A08998g or YALI0F23903g or YALI0C16522g or YALI0C06424g or YALI0D00363g or YALI0F06776g or YALI0F19184g or YALI0E20427g or YALI0A14212g or YALI0F25553g or YALI0C04730g or YALI0F18084g or YALI0B06391g or YALI0B21230g or YALI0C08943g or YALI0B17138g

278. trehalose transporter
   alpha,alpha-trehalose [extracellular] + H+ [extracellular] -> alpha,alpha-trehalose [cytoplasm] + H+ [cytoplasm]

279. trehalose vacuolar transport
   alpha,alpha-trehalose [cytoplasm] + H+ [cytoplasm] <-> alpha,alpha-trehalose [vacuole] + H+ [vacuole]

280. thymidine transport
   H+ [extracellular] + thymidine [extracellular] -> H+ [cytoplasm] + thymidine [cytoplasm]

281. thiamine transport
   H+ [extracellular] + thiamine(1+) [extracellular] -> H+ [cytoplasm] + thiamine(1+) [cytoplasm]
   Genes: YALI0D19756g

282. thiamine diphosphate transport
   thiamine(1+) diphosphate(1-) [cytoplasm] -> thiamine(1+) diphosphate(1-) [mitochondrion]
   Genes: YALI0F20262g

283. NAD transport
   AMP [cytoplasm] + NAD [cytoplasm] <-> AMP [mitochondrion] + NAD [mitochondrion]
   Genes: YALI0E16478g

284. PRPP transport
   PRPP [cytoplasm] <-> PRPP [mitochondrion]

285. phospholipid translocation
   phospholipid [extracellular] <-> phospholipid [cytoplasm]
   Genes: YALI0F02475g

286. protoporphyrinogen IX transport
   protoporphyrinogen [cytoplasm] <-> protoporphyrinogen [mitochondrion]

287. potassium transport
   H+ [extracellular] + potassium [extracellular] <-> H+ [cytoplasm] + potassium [cytoplasm]
   Genes: YALI0B17864g

288. phosphatidylethanolamine transport
   phosphatidylethanolamine [cytoplasm] <-> phosphatidylethanolamine [mitochondrion]

289. phosphatidylcholine transport
   phosphatidylcholine [mitochondrion] <-> phosphatidylcholine [cytoplasm]

290. DNF3 flippase
   phosphatidylcholine [Golgi] <-> phosphatidylcholine [cytoplasm]
   Genes: YALI0E04169g

291. phosphatidylethanolamine vacuolar transport
   phosphatidylethanolamine [cytoplasm] <-> phosphatidylethanolamine [vacuole]

292. deoxyinosine transport
   2'-deoxyinosine [extracellular] + H+ [extracellular] -> 2'-deoxyinosine [cytoplasm] + H+ [cytoplasm]

293. deoxyguanosine transport
   2'-deoxyguanosine [extracellular] + H+ [extracellular] -> 2'-deoxyguanosine [cytoplasm] + H+ [cytoplasm]

294. D-mannose transport
   D-mannose [extracellular] + H+ [extracellular] -> D-mannose [cytoplasm] + H+ [cytoplasm]
   Genes: YALI0D00132g or YALI0D01111g or YALI0D18876g or YALI0B01342g or YALI0E23287g or YALI0B00396g or YALI0A01958g or YALI0A08998g or YALI0F23903g or YALI0C16522g or YALI0C06424g or YALI0D00363g or YALI0F06776g or YALI0F19184g or YALI0E20427g or YALI0A14212g or YALI0F25553g or YALI0C04730g or YALI0F18084g or YALI0B06391g or YALI0B21230g or YALI0C08943g or YALI0B17138g

295. dADP transport
   dADP [cytoplasm] <-> dADP [nucleus]

296. D-xylose transport
   D-xylose [extracellular] <-> D-xylose [cytoplasm]

297. deamino-NAD+ diffusion
   deamido-NAD(+) [cytoplasm] <-> deamido-NAD(+) [nucleus]

298. dCDP transport
   dCDP [cytoplasm] <-> dCDP [nucleus]

299. deoxycytidine transport
   deoxycytidine [extracellular] + H+ [extracellular] -> deoxycytidine [cytoplasm] + H+ [cytoplasm]

300. deoxyadenosine transport
   2'-deoxyadenosine [extracellular] + H+ [extracellular] -> 2'-deoxyadenosine [cytoplasm] + H+ [cytoplasm]

301. ammonia transport
   ammonium [extracellular] <-> ammonium [cytoplasm]
   Genes: YALI0E27203g or YALI0F12925g or YALI0C23298g or YALI0C23617g or YALI0A19228g or YALI0F16896g or YALI0A02244g or YALI0B13794g

302. L-tyrosine transport
   H+ [extracellular] + L-tyrosine [extracellular] <-> H+ [cytoplasm] + L-tyrosine [cytoplasm]
   Genes: YALI0B16522g or YALI0C00451g or YALI0E10219g or YALI0C07678g or YALI0B09537g or YALI0D09295g or YALI0F01254g or YALI0C17237g or YALI0F19866g or YALI0E20713g or YALI0C09889g or YALI0B19338g or YALI0B20064g or YALI0B19492g or YALI0B19800g or YALI0D15422g

303. L-tyrosine transport
   H+ [vacuole] + L-tyrosine [cytoplasm] -> H+ [cytoplasm] + L-tyrosine [vacuole]
   Genes: YALI0F30063g or YALI0E18095g

304. L-tyrosine transport
   L-tyrosine [vacuole] <-> L-tyrosine [cytoplasm]
   Genes: YALI0C03608g

305. tyrosine transport
   H+ [cytoplasm] + L-tyrosine [cytoplasm] <-> H+ [peroxisome] + L-tyrosine [peroxisome]

306. tyrosine transport
   H+ [cytoplasm] + L-tyrosine [cytoplasm] <-> H+ [mitochondrion] + L-tyrosine [mitochondrion]

307. L-valine transport
   H+ [extracellular] + L-valine [extracellular] <-> H+ [cytoplasm] + L-valine [cytoplasm]
   Genes: YALI0B16522g or YALI0C00451g or YALI0E10219g or YALI0C07678g or YALI0B09537g or YALI0D09295g or YALI0F01254g or YALI0C17237g or YALI0F19866g or YALI0E20713g or YALI0C09889g or YALI0B19338g or YALI0B20064g or YALI0B19492g or YALI0B19800g or YALI0D15422g

308. valine transport
   H+ [cytoplasm] + L-valine [cytoplasm] <-> H+ [mitochondrion] + L-valine [mitochondrion]

309. squalene transport
   squalene [cytoplasm] <-> squalene [endoplasmic reticulum]

310. taurine transport
   taurine [cytoplasm] <-> taurine [extracellular]

311. sulfite transport
   sulphite [cytoplasm] -> sulphite [extracellular]
   Genes: YALI0E24167g

312. glycerol-3-phosphate shuttle
   glycerol 3-phosphate [cytoplasm] -> glycerol 3-phosphate [mitochondrion]

313. glycogen vacuolar 'transport' via autophagy
   glycogen [cytoplasm] -> glycogen [vacuole]

314. 1,6-beta-glucan synthase
   UDP-D-glucose [cytoplasm] -> (1->6)-beta-D-glucan [cell envelope] + H+ [cytoplasm] + UDP [cytoplasm]
   Genes: YALI0C14190g

315. (1->6)-beta-D-glucan transport
   (1->6)-beta-D-glucan [cell envelope] <-> (1->6)-beta-D-glucan [cytoplasm]

316. 1,3-beta-glucan synthase
   UDP-D-glucose [cytoplasm] -> (1->3)-beta-D-glucan [cell envelope] + H+ [cytoplasm] + UDP [cytoplasm]
   Genes: YALI0E21021g

317. (1->3)-beta-D-glucan transport
   (1->3)-beta-D-glucan [cell envelope] <-> (1->3)-beta-D-glucan [cytoplasm]

318. palmitoylated protein insertion
   palmitoylated protein [cytoplasm] <-> palmitoylated protein [cell envelope]

319. panthetheine 4'-phosphate transport
   pantetheine 4'-phosphate [cytoplasm] <-> pantetheine 4'-phosphate [mitochondrion]

320. CTP transport
   CTP [cytoplasm] <-> CTP [mitochondrion]
   Genes: YALI0F05500g

321. CTP/CMP antiport
   CMP [mitochondrion] + CTP [cytoplasm] + 2 H+ [cytoplasm] -> CMP [cytoplasm] + CTP [mitochondrion] + 2 H+ [mitochondrion]
   Genes: YALI0F05500g

322. octadecynoate (n-C18:2) transport
   linoleic acid [extracellular] -> linoleic acid [cytoplasm]

323. CO2 transport
   CO2 [cytoplasm] <-> CO2 [mitochondrion]

324. CO2 transport
   CO2 [cytoplasm] <-> CO2 [vacuole]

325. CO2 transport
   CO2 [nucleus] <-> CO2 [cytoplasm]

326. coenzyme A transport
   CoA [cytoplasm] <-> CoA [endoplasmic reticulum]

327. oxidized glutathione uniport
   glutathione disulfide [extracellular] -> glutathione disulfide [cytoplasm]

328. CO2 transport
   CO2 [extracellular] <-> CO2 [cytoplasm]

329. coenzyme A transport
   CoA [cytoplasm] -> CoA [mitochondrion]
   Genes: YALI0F15433g

330. UTP transport
   UTP [cytoplasm] <-> UTP [mitochondrion]
   Genes: YALI0F05500g

331. xanthine transport
   9H-xanthine [extracellular] <-> 9H-xanthine [cytoplasm]

332. xanthosine transport
   H+ [extracellular] + xanthosine [extracellular] -> H+ [cytoplasm] + xanthosine [cytoplasm]

333. xylitol transport
   xylitol [extracellular] <-> xylitol [cytoplasm]

334. zymosterol transport
   zymosterol [extracellular] <-> zymosterol [cell envelope]
   Genes: YALI0E14729g or YALI0F17996g or YALI0D25828g or YALI0B02544g or YALI0C20265g or YALI0B12980g

335. zymosterol transport
   zymosterol [cell envelope] <-> zymosterol [cytoplasm]

336. zymosterol transport
   zymosterol [cytoplasm] <-> zymosterol [endoplasmic reticulum]

337. dihydrofolate transport
   dihydrofolic acid [cytoplasm] <-> dihydrofolic acid [mitochondrion]

338. dihydropteroate transport
   7,8-dihydropteroate [cytoplasm] <-> 7,8-dihydropteroate [mitochondrion]

339. dihydroxyacetone phosphate transport
   dihydroxyacetone phosphate [mitochondrion] -> dihydroxyacetone phosphate [cytoplasm]

340. diphosphate transport
   pyrophosphate [cytoplasm] <-> pyrophosphate [peroxisome]

341. deoxyuridine transport
   2'-deoxyuridine [extracellular] + H+ [extracellular] -> 2'-deoxyuridine [cytoplasm] + H+ [cytoplasm]

342. dhnpt transport
   7,8-dihydroneopterin [cytoplasm] <-> 7,8-dihydroneopterin [mitochondrion]

343. diglyceride transport
   diglyceride [cytoplasm] <-> diglyceride [nucleus]

344. DNF1 flippase
   phosphatidyl-L-serine [cytoplasm] <-> phosphatidyl-L-serine [cell envelope]
   Genes: YALI0C00495g

345. palmitoylation of Ras(CaaX) proteins
   palmitoyl-CoA [cytoplasm] + Ras protein with CaaX motif at C terminal, a=aliphatic residue, X=any residue [endoplasmic reticulum] <-> CoA [endoplasmic reticulum] + palmitoylated Ras protein [endoplasmic reticulum]
   Genes: YALI0E02827g and YALI0D21670g

346. palmitoylation of YEL013W
   palmitoyl-CoA [vacuole] + VAC8 [vacuolar membrane] <-> palmitoylated YEL013W [vacuolar membrane]
   Genes: YALI0E23177g and YALI0E13992g

347. 1-phosphatidyl-1D-myo-inositol 4,5-bisphosphate transport
   1-phosphatidyl-1D-myo-inositol 4,5-bisphosphate [cytoplasm] <-> 1-phosphatidyl-1D-myo-inositol 4,5-bisphosphate [nucleus]

348. 1-phosphatidyl-1D-myo-inositol 4-phosphate transport
   1-phosphatidyl-1D-myo-inositol 4-phosphate [cytoplasm] <-> 1-phosphatidyl-1D-myo-inositol 4-phosphate [nucleus]